1261063.4 (emmamglass/bacterialvaginosis_interactions): Pantothenate and CoA biosynthesis
Organism: Gardnerella pickettii JCP8017B
11 reactions and 7 genes.
The model file names no subsystems; reactions are grouped by the subsystem or pathway that their identifiers have in BiGG, VMH, KEGG or MetaCyc, so a group may be only a fragment of its pathway.
Gene identifiers with a prefix, such as gvh:HMPREF9231_0674, appear to be sequence matches in KEGG and can belong to other species.

1. Acetolactate Synthase, EC 2.2.1.6
   2 Pyruvate + H+ => ALCTT + CO2  (cytosol)
   Genes: gvh:HMPREF9231_0674

2. ATP:pantothenate 4'-phosphotransferase, EC 2.7.1.33, 2.7.1.34
   Pantetheine + ATP <=> Phosphopantetheine + ADP + H+  (cytosol)
   Genes: gvh:HMPREF9231_0649

3. Pantetheine-Phosphate Adenylyltransferase, EC 2.7.7.3
   ATP + Phosphopantetheine => PPi + Dephospho-CoA  (cytosol)
   Genes: gvh:HMPREF9231_0402

4. Dephospho-Coa Kinase, EC 2.7.1.24
   Dephospho-CoA + ATP => ADP + CoA + H+  (cytosol)
   Genes: gvg:HMPREF0421_20978 or gvh:HMPREF9231_0594

5. ATP:pantothenate 4'-phosphotransferase, EC 2.7.1.33
   N-Pantothenoylcysteine + ATP <=> (R)-4'-Phosphopantothenoyl-L-cysteine + ADP + H+  (cytosol)
   Genes: gvh:HMPREF9231_0649

6. CoA:apo-[acyl-carrier-protein] pantetheinephosphotransferase, EC 2.7.8.-, 2.7.8.7
   apo-ACP + CoA <=> ACP + Adenosine 3-5-bisphosphate  (cytosol)
   Genes: gvg:HMPREF0421_21225

7. Dehydropantoate Hydroxymethyltransferase, EC 2.1.2.11
   H2O + 3-Methyl-2-oxobutanoate + 5-10-Methylenetetrahydrofolate <=> Tetrahydrofolate + 2-Dehydropantoate  (cytosol)

8. (R)-Pantoate:NADP+ 2-oxidoreductase, EC 1.1.1.169
   Pantoate + NADP <=> 2-Dehydropantoate + NADPH + H+  (cytosol)
   Genes: gvh:HMPREF9231_0081

9. (R)-pantetheine amidohydrolase, EC 3.5.1.92
   H2O + Pantetheine <=> PAN + Cysteamine  (cytosol)

10. ATP:pantothenate 4'-phosphotransferase, EC 2.7.1.33
   PAN + ATP <=> 4-phosphopantothenate + ADP + H+  (cytosol)
   Genes: gvh:HMPREF9231_0649

11. Pantothenate amidohydrolase, EC 3.5.1.22
   H2O + PAN <=> beta-Alanine + Pantoate  (cytosol)

Genes: gvg:HMPREF0421_20978, gvh:HMPREF9231_0594, gvh:HMPREF9231_0674, gvh:HMPREF9231_0649, gvg:HMPREF0421_21225, gvh:HMPREF9231_0081, gvh:HMPREF9231_0402